mgen (cdanielmachado/carveme): Alternate Carbon Metabolism
Organism: Mycoplasmoides genitalium G37
27 reactions and 13 genes.
The model file names no subsystems; reactions are grouped by the subsystem or pathway that their identifiers have in BiGG, VMH, KEGG or MetaCyc, so a group may be only a fragment of its pathway.

1. Arabinose-5-phosphate isomerase, EC 5.3.1.13
   D-Ribulose 5-phosphate <=> D-Arabinose 5-phosphate  (cytosol)

2. N-Acetylneuraminate lyase, EC 4.1.3.3
   N-Acetylneuraminate => N-Acetyl-D-mannosamine + Pyruvate  (cytosol)

3. N-acetylmannosamine 6-phosphate epimerase, EC 5.1.3.9
   N-Acetyl-D-mannosamine 6-phosphate <=> N-Acetyl-D-glucosamine 6-phosphate  (cytosol)

4. N-acetylglucosamine-6-phosphate deacetylase, EC 3.5.1.25
   N-Acetyl-D-glucosamine 6-phosphate + H2O => Acetate + D-Glucosamine 6-phosphate  (cytosol)

5. L-arabinose isomerase, EC 5.3.1.4, 5.3.1.5
   L-Arabinose <=> L-Ribulose  (cytosol)

6. L-ribulokinase (L-ribulose), EC 2.7.1.16
   ATP + L-Ribulose => ADP + H+ + L-Ribulose 5-phosphate  (cytosol)

7. L-ribulose-phosphate 4-epimerase, EC 5.1.3.4
   L-Ribulose 5-phosphate <=> D-Xylulose 5-phosphate  (cytosol)
   Genes: MG112

8. Dihydroxyacetone phosphotransferase, EC 2.7.1.121
   Dihydroxyacetone + Phosphoenolpyruvate => Dihydroxyacetone phosphate + Pyruvate  (cytosol)
   Genes: MG041

9. Tagatose-bisphosphate aldolase, EC 4.1.2.40
   D-Tagatose 1,6-biphosphate <=> Dihydroxyacetone phosphate + Glyceraldehyde 3-phosphate  (cytosol)

10. Deoxyribokinase, EC 2.7.1.15
   ATP + Deoxyribose => 2-Deoxy-D-ribose 5-phosphate + ADP + H+  (cytosol)

11. Deoxyribose-phosphate aldolase, EC 4.1.2.4
   2-Deoxy-D-ribose 5-phosphate => Acetaldehyde + Glyceraldehyde 3-phosphate  (cytosol)
   Genes: MG050

12. Beta-fructofuranosidase, EC 3.2.1.26
   H2O + Sucrose 6-phosphate => D-Fructose + D-Glucose 6-phosphate  (cytosol)

13. Phosphoglucomutase, EC 5.4.2.2, 5.4.2.5, 5.4.2.8
   D-Glucose 1-phosphate <=> D-Glucose 6-phosphate  (cytosol)
   Genes: MG430

14. Fructose-1-phosphate kinase, EC 2.7.1.56
   ATP + D-Fructose 1-phosphate => ADP + D-Fructose 1,6-bisphosphate + H+  (cytosol)
   Genes: MG063

15. Galactitol-1-phosphate dehydrogenase, EC 1.1.1.251
   Galactitol 1-phosphate + NAD+ <=> H+ + NADH + D-Tagatose 6-phosphate  (cytosol)

16. Phosphofructokinase, EC 2.7.1.11, 2.7.1.144, 2.7.1.56
   ATP + D-Tagatose 6-phosphate => ADP + H+ + D-Tagatose 1,6-biphosphate  (cytosol)
   Genes: MG215

17. Mannitol-1-phosphate 5-dehydrogenase, EC 1.1.1.17
   D-Mannitol 1-phosphate + NAD+ <=> D-Fructose 6-phosphate + H+ + NADH  (cytosol)

18. Sorbitol-6-phosphate dehydrogenase, EC 1.1.1.140
   NAD+ + D-Sorbitol 6-phosphate <=> D-Fructose 6-phosphate + H+ + NADH  (cytosol)

19. Phosphomannomutase, EC 5.4.2.8
   D-Mannose 1-phosphate <=> D-Mannose 6-phosphate  (cytosol)
   Genes: MG053

20. Mannose 6-phosphate phosphatase
   H2O + D-Mannose 6-phosphate => D-Mannose + Phosphate  (cytosol)
   Genes: MG125 or MG265

21. Phosphate acetyltransferase, EC 2.3.1.222, 2.3.1.8
   Phosphate + Propanoyl-CoA => CoA + Propanoyl phosphate  (cytosol)
   Genes: MG299

22. Propionate kinase, EC 2.7.2.15
   ADP + Propanoyl phosphate <=> ATP + Propionate (n-C3:0)  (cytosol)
   Genes: MG357

23. UDPglucose 4-epimerase, EC 5.1.3.2
   UDPglucose <=> UDPgalactose  (cytosol)
   Genes: MG118

24. Glycerol-3-phosphatase, EC 3.1.3.2, 3.1.3.21
   Glycerol 3-phosphate + H2O => Glycerol + Phosphate  (cytosol)
   Genes: MG125

25. Glycerol kinase, EC 2.7.1.30
   ATP + Glycerol => ADP + Glycerol 3-phosphate + H+  (cytosol)
   Genes: MG038

26. Ribose 5-phosphate phosphatase
   H2O + Alpha-D-Ribose 5-phosphate => Phosphate + D-Ribose  (cytosol)
   Genes: MG125 or MG265

27. Ribokinase, EC 2.7.1.15
   ATP + D-Ribose => ADP + H+ + Alpha-D-Ribose 5-phosphate  (cytosol)

Genes: MG041, MG050, MG063, MG125, MG038, MG265, MG215, MG430, MG053, MG357, MG299, MG112, MG118